One subsystem of GCA_003697165.2 (dienerlab/2026_strain_course), a genome-scale metabolic model of an organism or community that the file does not name: 8 reactions and 10 genes.

reaction | equation | compartment | EC | gene rule | PMID
ATP:L-aspartate 4-phosphotransferase | ATP + L-Aspartate ⇌ ADP + 4-Phospho-L-aspartate | cytosol | 2.7.2.4 | CP033092_2_3767 or CP033092_2_4257 or CP033092_2_4348 | -
L-Aspartate-4-semialdehyde:NADP+ oxidoreductase (phosphorylating) | Phosphate + NADP + L-Aspartate4-semialdehyde ⇌ H+ + NADPH + 4-Phospho-L-aspartate | cytosol | 1.2.1.11 | CP033092_2_1522 or CP033092_2_285 | -
L-Aspartate-4-semialdehyde hydro-lyase (adding pyruvate and cyclizing) | Pyruvate + L-Aspartate4-semialdehyde → H2O + H+ + (2S,4S)-4-Hydroxy-2,3,4,5-tetrahydrodipicolinate | cytosol | 4.3.3.7 | CP033092_2_1334 | -
2,3,4,5-Tetrahydrodipicolinate:NAD+ oxidoreductase | H+ + NADH + (2S,4S)-4-Hydroxy-2,3,4,5-tetrahydrodipicolinate → H2O + NAD + tetrahydrodipicolinate | cytosol | 1.17.1.8 | CP033092_2_3740 | -
2,3,4,5-Tetrahydrodipicolinate:NADP+ oxidoreductase | H+ + NADPH + (2S,4S)-4-Hydroxy-2,3,4,5-tetrahydrodipicolinate → H2O + NADP + tetrahydrodipicolinate | cytosol | 1.17.1.8 | CP033092_2_3740 | -
N6-Acetyl-LL-2,6-diaminoheptanedioate amidohydrolase | H2O + N-acetyl-LL-2,6-diaminopimelate → Acetate + LL-2,6-Diaminopimelate | cytosol | 3.5.1.47 | CP033092_2_4318 | -
LL-2,6-Diaminoheptanedioate 2-epimerase | LL-2,6-Diaminopimelate ⇌ meso-2,6-Diaminopimelate | cytosol | 5.1.1.7 | CP033092_2_4493 | -
meso-2,6-diaminoheptanedioate carboxy-lyase (L-lysine-forming) | H+ + meso-2,6-Diaminopimelate → CO2 + L-Lysine | cytosol | 4.1.1.20 | CP033092_2_940 | -

Genes: CP033092_2_940, CP033092_2_3767, CP033092_2_4257, CP033092_2_4348, CP033092_2_1522, CP033092_2_285, CP033092_2_1334, CP033092_2_4318, CP033092_2_4493, CP033092_2_3740

Subsystem: L-lysine biosynthesis II